2-Oxocarboxylic acid metabolism - Brachybacterium faecium
KEGG pathway bfa01210
Organism: Brachybacterium faecium (Prokaryotes > Bacteria > Actinomycetota > Brachybacterium)
Derived from the reference map by orthology, which does not show that the pathway is active here.
Class: Pathway map

2-Oxocarboxylic acids, also called 2-oxo acids and alpha-keto acids, are the most elementary set of metabolites that includes pyruvate (2-oxopropanoate), 2-oxobutanoate, oxaloacetate (2-oxosuccinate) and 2-oxoglutarate. This diagram illustrates the architecture of chain extension and modification reaction modules for 2-oxocarboxylic acids. The chain extension module RM001 is a tricarboxylic pathway where acetyl-CoA derived carbon is used to extend the chain length by one. The chain modification modules RM002 (including RM032) and RM033, together with a reductive amination step (RC00006 or RC00036), generate basic and branched-chain amino acids, respectively. The modification module RM030 is used in the biosynthesis of glucosinolates, a class of plant secondary metabolites, for conversion to oxime followed by addition of thio-glucose moiety. Furthermore, the chain extension from 2-oxoadipate to 2-oxosuberate is followed by coenzyme B biosynthesis in methonogenic archaea.

Valine/isoleucine biosynthesis, pyruvate => valine / 2-oxobutanoate => isoleucine (module M00019, complete in this genome):
Step 1: Pyruvate => (S)-2-Acetolactate. (S)-2-Acetolactate + CO2 <=> 2 Pyruvate (R00226, EC 2.2.1.6). Catalysed by acetolactate synthase I/II/III large subunit: Bfae_18810; acetolactate synthase I/III small subunit: Bfae_18800.
Step 2: (S)-2-Acetolactate <=> 3-Hydroxy-3-methyl-2-oxobutanoic acid (R05071, EC 1.1.1.86). Catalysed by ketol-acid reductoisomerase: Bfae_18790.
Step 3: 3-Hydroxy-3-methyl-2-oxobutanoic acid => (R)-2,3-Dihydroxy-3-methylbutanoate. (R)-2,3-Dihydroxy-3-methylbutanoate + NADP+ <=> 3-Hydroxy-3-methyl-2-oxobutanoic acid + NADPH + H+ (R04440, EC 1.1.1.86). Catalysed by ketol-acid reductoisomerase: Bfae_18790.
* Alternative to steps 2-3: (S)-2-Acetolactate => (R)-2,3-Dihydroxy-3-methylbutanoate. (R)-2,3-Dihydroxy-3-methylbutanoate + NADP+ <=> (S)-2-Acetolactate + NADPH + H+ (R04439, EC 1.1.1.86). Catalysed by ketol-acid reductoisomerase: Bfae_18790.
Step 4: (R)-2,3-Dihydroxy-3-methylbutanoate => 3-Methyl-2-oxobutanoic acid. (R)-2,3-Dihydroxy-3-methylbutanoate <=> 3-Methyl-2-oxobutanoic acid + H2O (R04441, EC 4.2.1.9). Catalysed by dihydroxy-acid dehydratase: Bfae_11990, Bfae_18850.
Step 5: 3-Methyl-2-oxobutanoic acid <=> L-Valine. L-Valine + 2-Oxoglutarate <=> 3-Methyl-2-oxobutanoic acid + L-Glutamate (R01214, EC 2.6.1.42). Catalysed by branched-chain amino acid aminotransferase: Bfae_18760.
Step 6: New starting compound: 2-Oxobutanoate => (S)-2-Aceto-2-hydroxybutanoate. Pyruvate + 2-Oxobutanoate <=> (S)-2-Aceto-2-hydroxybutanoate + CO2 (R08648, EC 2.2.1.6). Catalysed by acetolactate synthase I/II/III large subunit: Bfae_18810; acetolactate synthase I/III small subunit: Bfae_18800.
Step 7: (S)-2-Aceto-2-hydroxybutanoate <=> (R)-3-Hydroxy-3-methyl-2-oxopentanoate (R05069, EC 1.1.1.86). Catalysed by ketol-acid reductoisomerase: Bfae_18790.
Step 8: (R)-3-Hydroxy-3-methyl-2-oxopentanoate => (R)-2,3-Dihydroxy-3-methylpentanoate. (R)-2,3-Dihydroxy-3-methylpentanoate + NADP+ <=> (R)-3-Hydroxy-3-methyl-2-oxopentanoate + NADPH + H+ (R05068, EC 1.1.1.86). Catalysed by ketol-acid reductoisomerase: Bfae_18790.
Step 9: (R)-2,3-Dihydroxy-3-methylpentanoate => (S)-3-Methyl-2-oxopentanoic acid. (R)-2,3-Dihydroxy-3-methylpentanoate <=> (S)-3-Methyl-2-oxopentanoic acid + H2O (R05070, EC 4.2.1.9). Catalysed by dihydroxy-acid dehydratase: Bfae_11990, Bfae_18850.
Step 10: (S)-3-Methyl-2-oxopentanoic acid <=> L-Isoleucine. L-Isoleucine + 2-Oxoglutarate <=> (S)-3-Methyl-2-oxopentanoic acid + L-Glutamate (R02199, EC 2.6.1.42). Catalysed by branched-chain amino acid aminotransferase: Bfae_18760.

Citrate cycle, first carbon oxidation, oxaloacetate => 2-oxoglutarate (module M00010, complete in this genome):
Step 1: Oxaloacetate + Acetyl-CoA => Citrate. Citrate + CoA <=> Acetyl-CoA + H2O + Oxaloacetate (R00351, EC 2.3.3.1, 2.3.3.5). Catalysed by citrate synthase: Bfae_11150; 2-methylcitrate synthase: Bfae_12020.
Step 2: Citrate => Isocitrate. Citrate <=> cis-Aconitate + H2O (R01325, EC 4.2.1.3). Catalysed by aconitate hydratase: Bfae_05770, Bfae_14540. Then: Isocitrate <=> cis-Aconitate + H2O (R01900, EC 4.2.1.3). Catalysed by aconitate hydratase: Bfae_05770, Bfae_14540. Alternatively: Citrate <=> Isocitrate (R01324, EC 4.2.1.3). Catalysed by aconitate hydratase: Bfae_05770, Bfae_14540.
Step 3: Isocitrate => 2-Oxoglutarate. Isocitrate + NADP+ <=> Oxalosuccinate + NADPH + H+ (R01899, EC 1.1.1.42). Catalysed by isocitrate dehydrogenase: Bfae_22050. Then: Oxalosuccinate <=> 2-Oxoglutarate + CO2 (R00268, EC 1.1.1.42). Catalysed by isocitrate dehydrogenase: Bfae_22050. Alternatively: Isocitrate + NADP+ <=> 2-Oxoglutarate + CO2 + NADPH + H+ (R00267, EC 1.1.1.42). Catalysed by isocitrate dehydrogenase: Bfae_22050.

Ornithine biosynthesis, glutamate => ornithine (module M00028, complete in this genome):
Step 1: L-Glutamate => N-Acetyl-L-glutamate. Acetyl-CoA + L-Glutamate <=> CoA + N-Acetyl-L-glutamate (R00259, EC 2.3.1.1). Catalysed by amino-acid N-acetyltransferase: Bfae_13050; glutamate N-acetyltransferase / amino-acid N-acetyltransferase: Bfae_21730; N-acetylglutamate synthase: Bfae_18900.
Step 2: N-Acetyl-L-glutamate => N-Acetyl-L-glutamate 5-phosphate. ATP + N-Acetyl-L-glutamate <=> ADP + N-Acetyl-L-glutamate 5-phosphate (R02649, EC 2.7.2.8). Catalysed by acetylglutamate kinase: Bfae_21720.
Step 3: N-Acetyl-L-glutamate 5-phosphate => N-Acetyl-L-glutamate 5-semialdehyde. N-Acetyl-L-glutamate 5-semialdehyde + Orthophosphate + NADP+ <=> N-Acetyl-L-glutamate 5-phosphate + NADPH + H+ (R03443, EC 1.2.1.38). Catalysed by N-acetyl-gamma-glutamyl-phosphate reductase: Bfae_21740.
Step 4: N-Acetyl-L-glutamate 5-semialdehyde => N-Acetylornithine. N-Acetylornithine + 2-Oxoglutarate <=> N-Acetyl-L-glutamate 5-semialdehyde + L-Glutamate (R02283, EC 2.6.1.11). Catalysed by acetylornithine/N-succinyldiaminopimelate aminotransferase: Bfae_21710.
Step 5: N-Acetylornithine => L-Ornithine. N-Acetylornithine + L-Glutamate <=> L-Ornithine + N-Acetyl-L-glutamate (R02282, EC 2.3.1.35). Catalysed by glutamate N-acetyltransferase / amino-acid N-acetyltransferase: Bfae_21730.

Leucine biosynthesis, 2-oxoisovalerate => 2-oxoisocaproate (module M00432, complete in this genome):
Step 1: 3-Methyl-2-oxobutanoic acid + Acetyl-CoA => alpha-Isopropylmalate. alpha-Isopropylmalate + CoA <=> Acetyl-CoA + 3-Methyl-2-oxobutanoic acid + H2O (R01213, EC 2.3.3.13). Catalysed by 2-isopropylmalate synthase: Bfae_17210, Bfae_18750.
Step 2: alpha-Isopropylmalate => (2R,3S)-3-Isopropylmalate. alpha-Isopropylmalate <=> 2-Isopropylmaleate + H2O (R03968, EC 4.2.1.33). Catalysed by 3-isopropylmalate/(R)-2-methylmalate dehydratase large subunit: Bfae_18560; 3-isopropylmalate/(R)-2-methylmalate dehydratase small subunit: Bfae_18550. Then: (2R,3S)-3-Isopropylmalate <=> 2-Isopropylmaleate + H2O (R04001, EC 4.2.1.33). Catalysed by 3-isopropylmalate/(R)-2-methylmalate dehydratase large subunit: Bfae_18560; 3-isopropylmalate/(R)-2-methylmalate dehydratase small subunit: Bfae_18550.
Step 3: (2R,3S)-3-Isopropylmalate => 4-Methyl-2-oxopentanoate. (2R,3S)-3-Isopropylmalate + NAD+ <=> (2S)-2-Isopropyl-3-oxosuccinate + NADH + H+ (R04426, EC 1.1.1.85). Catalysed by 3-isopropylmalate dehydrogenase: Bfae_18770. Then: 4-Methyl-2-oxopentanoate + CO2 <=> (2S)-2-Isopropyl-3-oxosuccinate (R01652). Non-enzymatic.

Ectoine biosynthesis, aspartate => ectoine (module M00033, complete in this genome):
Step 1: L-Aspartate => 4-Phospho-L-aspartate. ATP + L-Aspartate <=> ADP + 4-Phospho-L-aspartate (R00480, EC 2.7.2.4). Catalysed by aspartate kinase: Bfae_28320.
Step 2: 4-Phospho-L-aspartate => L-Aspartate 4-semialdehyde. L-Aspartate 4-semialdehyde + Orthophosphate + NADP+ <=> 4-Phospho-L-aspartate + NADPH + H+ (R02291, EC 1.2.1.11). Catalysed by aspartate-semialdehyde dehydrogenase: Bfae_28310.
Step 3: L-Aspartate 4-semialdehyde => L-2,4-Diaminobutanoate. L-Glutamate + L-Aspartate 4-semialdehyde <=> 2-Oxoglutarate + L-2,4-Diaminobutanoate (R06977, EC 2.6.1.76). Catalysed by diaminobutyrate-2-oxoglutarate transaminase: Bfae_15450, Bfae_24810.
Step 4: L-2,4-Diaminobutanoate => N(gamma)-Acetyldiaminobutyrate. L-2,4-Diaminobutanoate + Acetyl-CoA <=> N(gamma)-Acetyldiaminobutyrate + CoA (R06978, EC 2.3.1.178). Catalysed by L-2,4-diaminobutyric acid acetyltransferase: Bfae_24800.
Step 5: N(gamma)-Acetyldiaminobutyrate => Ectoine. N(gamma)-Acetyldiaminobutyrate <=> H2O + Ectoine (R06979, EC 4.2.1.108). Catalysed by L-ectoine synthase: Bfae_24820.

Isoleucine biosynthesis, pyruvate => 2-oxobutanoate (module M00535, partly present):
Step 1: Pyruvate => (R)-2-Methylmalate. Reaction R07399. No gene is listed for this step.
Step 2: (R)-2-Methylmalate => 2-Methylmaleate. (R)-2-Methylmalate <=> 2-Methylmaleate + H2O (R03896, EC 4.2.1.35). Catalysed by 3-isopropylmalate/(R)-2-methylmalate dehydratase large subunit: Bfae_18560; 3-isopropylmalate/(R)-2-methylmalate dehydratase small subunit: Bfae_18550.
Step 3: 2-Methylmaleate => D-erythro-3-Methylmalate. 2-Methylmaleate + H2O <=> D-erythro-3-Methylmalate (R03898, EC 4.2.1.35). Catalysed by 3-isopropylmalate/(R)-2-methylmalate dehydratase large subunit: Bfae_18560; 3-isopropylmalate/(R)-2-methylmalate dehydratase small subunit: Bfae_18550.
Step 4: D-erythro-3-Methylmalate => 2-Oxobutanoate. 2-Oxobutanoate + CO2 + NADH + H+ <=> D-erythro-3-Methylmalate + NAD+ (R00994, EC 1.1.1.85). Catalysed by 3-isopropylmalate dehydrogenase: Bfae_18770.

Further reactions:
* 2-Oxoglutarate <=> L-Glutamate. L-Alanine + 2-Oxoglutarate <=> Pyruvate + L-Glutamate (R00258, EC 2.6.1.2). Catalysed by alanine-synthesizing transaminase: Bfae_07490.
* Links 2-Oxoglutarate + L-Phenylalanine and L-Glutamate + Phenylpyruvate. L-Phenylalanine + 2-Oxoglutarate <=> Phenylpyruvate + L-Glutamate (R00694, EC 2.6.1.1). Catalysed by aspartate aminotransferase: Bfae_24020.
* Links 2-Oxoglutarate + L-Tyrosine and L-Glutamate + 3-(4-Hydroxyphenyl)pyruvate. L-Tyrosine + 2-Oxoglutarate <=> 3-(4-Hydroxyphenyl)pyruvate + L-Glutamate (R00734, EC 2.6.1.1). Catalysed by aspartate aminotransferase: Bfae_24020.
* 2-Oxoglutarate => Succinyl-CoA. 2-Oxoglutarate + CoA + NAD+ <=> Succinyl-CoA + CO2 + NADH + H+ (R08549, EC 1.2.1.105). Catalysed by dihydrolipoyl dehydrogenase: Bfae_16430; multifunctional 2-oxoglutarate metabolism enzyme: Bfae_19420.
* 2-Oxoadipate => Glutaryl-CoA. 2-Oxoadipate + CoA + NAD+ <=> Glutaryl-CoA + CO2 + NADH + H+ (R01933, EC 1.2.1.-). Catalysed by dihydrolipoyl dehydrogenase: Bfae_16430.
* 2-Oxoadipate <=> L-2-Aminoadipate. L-2-Aminoadipate + 2-Oxoglutarate <=> 2-Oxoadipate + L-Glutamate (R01939, EC 2.6.1.39). Catalysed by 2-aminoadipate transaminase: Bfae_09460.
* Pyruvate => Acetyl-CoA. Pyruvate + CoA + NAD+ <=> Acetyl-CoA + CO2 + NADH + H+ (R00209, EC 1.2.1.104). Catalysed by pyruvate dehydrogenase E1 component: Bfae_08230, Bfae_16730; dihydrolipoyl dehydrogenase: Bfae_16430; pyruvate dehydrogenase E2 component (dihydrolipoyllysine-residue acetyltransferase): Bfae_16440.
* 3-Methyl-2-oxobutanoic acid => 2-Methylpropanoyl-CoA. 3-Methyl-2-oxobutanoic acid + CoA + NAD+ <=> 2-Methylpropanoyl-CoA + CO2 + NADH + H+ (R01210, EC 1.2.1.25). Catalysed by 2-oxoisovalerate dehydrogenase E1 component subunit alpha: Bfae_00410, Bfae_25400; 2-oxoisovalerate dehydrogenase E1 component subunit beta: Bfae_00420, Bfae_25390; dihydrolipoyl dehydrogenase: Bfae_16430; 2-oxoisovalerate dehydrogenase E2 component (dihydrolipoyl transacylase): Bfae_00430, Bfae_25380.
* 2-Oxobutanoate <=> (S)-2-Aminobutanoate. (S)-2-Aminobutanoate + 2-Oxoglutarate <=> 2-Oxobutanoate + L-Glutamate (R10991, EC 2.6.1.42). Catalysed by branched-chain amino acid aminotransferase: Bfae_18760.
* (S)-3-Methyl-2-oxopentanoic acid => (S)-2-Methylbutanoyl-CoA. (S)-3-Methyl-2-oxopentanoic acid + CoA + NAD+ <=> (S)-2-Methylbutanoyl-CoA + CO2 + NADH + H+ (R03171, EC 1.2.1.25). Catalysed by 2-oxoisovalerate dehydrogenase E1 component subunit alpha: Bfae_00410, Bfae_25400; 2-oxoisovalerate dehydrogenase E1 component subunit beta: Bfae_00420, Bfae_25390; dihydrolipoyl dehydrogenase: Bfae_16430; 2-oxoisovalerate dehydrogenase E2 component (dihydrolipoyl transacylase): Bfae_00430, Bfae_25380.
* Oxaloacetate <=> L-Aspartate. L-Aspartate + 2-Oxoglutarate <=> Oxaloacetate + L-Glutamate (R00355, EC 2.6.1.1). Catalysed by aspartate aminotransferase: Bfae_24020.
* alpha-Isopropylmalate => (2R,3S)-3-Isopropylmalate. (2R,3S)-3-Isopropylmalate <=> alpha-Isopropylmalate (R10170, EC 4.2.1.33). Catalysed by 3-isopropylmalate/(R)-2-methylmalate dehydratase large subunit: Bfae_18560; 3-isopropylmalate/(R)-2-methylmalate dehydratase small subunit: Bfae_18550.
* (2R,3S)-3-Isopropylmalate => 4-Methyl-2-oxopentanoate. (2R,3S)-3-Isopropylmalate + NAD+ <=> 4-Methyl-2-oxopentanoate + CO2 + NADH + H+ (R10052, EC 1.1.1.85). Catalysed by 3-isopropylmalate dehydrogenase: Bfae_18770.
* 4-Methyl-2-oxopentanoate <=> L-Leucine. L-Leucine + 2-Oxoglutarate <=> 4-Methyl-2-oxopentanoate + L-Glutamate (R01090, EC 2.6.1.42). Catalysed by branched-chain amino acid aminotransferase: Bfae_18760.
* 4-Methyl-2-oxopentanoate => 3-Methylbutanoyl-CoA. 4-Methyl-2-oxopentanoate + CoA + NAD+ <=> 3-Methylbutanoyl-CoA + CO2 + NADH + H+ (R01651, EC 1.2.1.25). Catalysed by 2-oxoisovalerate dehydrogenase E1 component subunit alpha: Bfae_00410, Bfae_25400; 2-oxoisovalerate dehydrogenase E1 component subunit beta: Bfae_00420, Bfae_25390; dihydrolipoyl dehydrogenase: Bfae_16430; 2-oxoisovalerate dehydrogenase E2 component (dihydrolipoyl transacylase): Bfae_00430, Bfae_25380.
* L-Alanine <=> Pyruvate. L-Alanine + Glyoxylate <=> Pyruvate + Glycine (R00369, EC 2.6.1.-). Catalysed by 2-aminoadipate transaminase: Bfae_09460.
* 2-(2'-Methylthio)ethylmalic acid <=> 3-(2'-Methylthio)ethylmalic acid (R08620, EC 4.2.1.170). Catalysed by 3-isopropylmalate/(R)-2-methylmalate dehydratase large subunit: Bfae_18560.
* Links 2-Oxo-5-methylthiopentanoic acid and Homomethionine. 2-Oxo-5-methylthiopentanoic acid + L-Amino acid <=> Homomethionine + 2-Oxo acid (R08622, EC 2.6.1.-). Catalysed by branched-chain amino acid aminotransferase: Bfae_18760.
* 2-(3'-Methylthio)propylmalic acid <=> 3-(3'-Methylthio)propylmalic acid (R08624, EC 4.2.1.170). Catalysed by 3-isopropylmalate/(R)-2-methylmalate dehydratase large subunit: Bfae_18560.
* Links 2-Oxo-6-methylthiohexanoic acid and Dihomomethionine. 2-Oxo-6-methylthiohexanoic acid + L-Amino acid <=> Dihomomethionine + 2-Oxo acid (R08626, EC 2.6.1.-). Catalysed by branched-chain amino acid aminotransferase: Bfae_18760.
* 2-(4'-Methylthio)butylmalic acid <=> 3-(4'-Methylthio)butylmalic acid (R08628, EC 4.2.1.170). Catalysed by 3-isopropylmalate/(R)-2-methylmalate dehydratase large subunit: Bfae_18560.
* 2-(5'-Methylthio)pentylmalic acid <=> 3-(5'-Methylthio)pentylmalic acid (R08634, EC 4.2.1.170). Catalysed by 3-isopropylmalate/(R)-2-methylmalate dehydratase large subunit: Bfae_18560.
* 2-(6'-Methylthio)hexylmalic acid <=> 3-(6'-Methylthio)hexylmalic acid (R08641, EC 4.2.1.170). Catalysed by 3-isopropylmalate/(R)-2-methylmalate dehydratase large subunit: Bfae_18560.
* 2-(7'-Methylthio)heptylmalic acid <=> 3-(7'-Methylthio)heptylmalic acid (R08645, EC 4.2.1.170). Catalysed by 3-isopropylmalate/(R)-2-methylmalate dehydratase large subunit: Bfae_18560.

Modules complete in this genome:
* Valine/isoleucine biosynthesis, pyruvate => valine / 2-oxobutanoate => isoleucine (M00019)
* Ornithine biosynthesis, glutamate => ornithine (M00028)
* Ectoine biosynthesis, aspartate => ectoine (M00033)
* Citrate cycle, first carbon oxidation, oxaloacetate => 2-oxoglutarate (M00010)
* Citrate cycle, second carbon oxidation, 2-oxoglutarate => oxaloacetate (M00011)
* Leucine biosynthesis, 2-oxoisovalerate => 2-oxoisocaproate (M00432)
* Pyruvate oxidation, pyruvate => acetyl-CoA (M00307)

Related pathways:
* Citrate cycle (TCA cycle); Arginine biosynthesis; Alanine, aspartate and glutamate metabolism; Glycine, serine and threonine metabolism; Cysteine and methionine metabolism; Valine, leucine and isoleucine biosynthesis; Lysine biosynthesis; Lysine degradation; Pyruvate metabolism; Propanoate metabolism; Methane metabolism
